Path2Models BMID000000141471: genome-scale metabolic model of Streptococcus pseudopneumoniae (strain IS7493)
Generated automatically from KEGG and MetaCyc with the SuBliMinaL Toolbox for the Path2Models project (PMID 24180668). The file also holds 1321 placeholder transport steps without genes, one for each metabolite, which are not listed.

The model has 1249 reactions, 2582 metabolites and 905 genes. Metabolites by compartment: intracellular 1275, extracellular 1274, biomass 33.
The model assigns no subsystems; reactions are grouped by the KEGG pathway of their KEGG reaction, so a group may be only a fragment of its pathway. Arrows are two-way because the pipeline did not curate directions.

Subsystems (reactions, genes):
- Reactions with no subsystem: 487, 295
- Purine metabolism: 78, 98
- Pyrimidine metabolism: 67, 71
- Fatty acid biosynthesis: 47, 12
- Glycolysis / Gluconeogenesis: 39, 49
- Cysteine and methionine metabolism: 36, 33
- Amino sugar and nucleotide sugar metabolism: 32, 54
- One carbon pool by folate: 27, 20
- Pyruvate metabolism: 26, 30
- Arginine and proline metabolism: 26, 27
- Aminoacyl-tRNA biosynthesis: 25, 50
- Pentose phosphate pathway: 24, 32
- Glycine, serine and threonine metabolism: 24, 35
- Valine, leucine and isoleucine biosynthesis: 24, 20
- Phenylalanine, tyrosine and tryptophan biosynthesis: 24, 37
- Folate biosynthesis: 24, 20
- Methane metabolism: 23, 32
- Galactose metabolism: 23, 35
- Alanine, aspartate and glutamate metabolism: 23, 33
- Starch and sucrose metabolism: 21, 25
- Terpenoid backbone biosynthesis: 19, 19
- Carbon fixation in photosynthetic organisms: 18, 24
- Fructose and mannose metabolism: 18, 25
- Glycerophospholipid metabolism: 18, 21
- Peptidoglycan biosynthesis: 17, 26
- Nicotinate and nicotinamide metabolism: 17, 12
- Lysine biosynthesis: 16, 20
- Glyoxylate and dicarboxylate metabolism: 15, 9
- Pantothenate and CoA biosynthesis: 15, 23
- Carbon fixation pathways in prokaryotes: 15, 22
- Glycerolipid metabolism: 12, 18
- Thiamine metabolism: 12, 16
- Glutathione metabolism: 11, 13
- Valine, leucine and isoleucine degradation: 10, 4
- Citrate cycle (TCA cycle): 10, 5
- Riboflavin metabolism: 10, 10
- Butanoate metabolism: 9, 10
- Phenylalanine metabolism: 9, 5
- Selenocompound metabolism: 9, 9
- Vitamin B6 metabolism: 8, 4
- Biotin metabolism: 8, 5
- Nitrogen metabolism: 7, 7
- Porphyrin and chlorophyll metabolism: 7, 9
- D-Glutamine and D-glutamate metabolism: 6, 13
- Propanoate metabolism: 6, 11
- Biosynthesis of unsaturated fatty acids: 5, 5
- C5-Branched dibasic acid metabolism: 5, 9
- Lysine degradation: 5, 3
- Pentose and glucuronate interconversions: 4, 5
- Sulfur metabolism: 4, 7
- Tyrosine metabolism: 4, 6
- Benzoate degradation: 4, 4
- Taurine and hypotaurine metabolism: 4, 7
- Tropane, piperidine and pyridine alkaloid biosynthesis: 4, 3
- Cyanoamino acid metabolism: 3, 6
- Glucosinolate biosynthesis: 3, 3
- D-Alanine metabolism: 3, 8
- Sphingolipid metabolism: 3, 2
- Polycyclic aromatic hydrocarbon degradation: 3, 1
- Biosynthesis of siderophore group nonribosomal peptides: 3, 2
- Tryptophan metabolism: 3, 2
- Fatty acid degradation: 3, 4
- alpha-Linolenic acid metabolism: 3, 1
- Synthesis and degradation of ketone bodies: 2, 1
- Dioxin degradation: 2, 3
- Xylene degradation: 2, 3
- Novobiocin biosynthesis: 2, 2
- Streptomycin biosynthesis: 2, 2
- Arachidonic acid metabolism: 2, 1
- Chloroalkane and chloroalkene degradation: 2, 4
- Naphthalene degradation: 2, 4
- Glycosphingolipid biosynthesis - ganglio series: 2, 1
- Retinol metabolism: 2, 3
- Glycosaminoglycan degradation: 2, 1
- Aminobenzoate degradation: 2, 1
- Ubiquinone and other terpenoid-quinone biosynthesis: 2, 0
- Monoterpenoid biosynthesis: 2, 0
- Inositol phosphate metabolism: 1, 2
- beta-Alanine metabolism: 1, 1
- Benzoxazinoid biosynthesis: 1, 3
- Butirosin and neomycin biosynthesis: 1, 1
- Tetracycline biosynthesis: 1, 4
- Aflatoxin biosynthesis: 1, 4
- Ascorbate and aldarate metabolism: 1, 2
- Zeatin biosynthesis: 1, 1
- Biosynthesis of ansamycins: 1, 3
- Phosphonate and phosphinate metabolism: 1, 1
- Fatty acid elongation: 1, 1
- Caprolactam degradation: 1, 0
- Isoquinoline alkaloid biosynthesis: 1, 0

Biomass reaction BIOMASS_REACTION: glycine + L-tyrosine zwitterion + L-aspartate(1-) + L-lysinium(1+) + L-threonine zwitterion + L-isoleucine zwitterion + L-leucine zwitterion + L-valine zwitterion + L-argininium(1+) + L-asparagine zwitterion + glutamate(1-) + L-glutamine zwitterion + L-proline + L-histidine zwitterion + L-alanine zwitterion + L-serine + L-cysteine zwitterion + L-methionine zwitterion + L-phenylalanine + L-tryptophan zwitterion + AMP + GMP(3-) + CMP + UMP(2-) + dAMP + dGMP(2-) + dCMP(2-) + dTMP + glycogen + ATP => ADP + phosphate + biomass